Threonine and Lysine Metabolism in an organism or community that the file does not name
Subsystem of SRR9220556.asm1 (Gibbons-Lab/2021_microbiome_course_data), a genome-scale metabolic model of an organism or community that the file does not name. It holds 18 reactions and 31 genes.
The model file names no subsystems; reactions are grouped by the subsystem or pathway that their identifiers have in BiGG, VMH, KEGG or MetaCyc, so a group may be only a fragment of its pathway.

1. Aminopropanol dehydrogenase reversible, EC 1.1.1.75, 2.3.1.37
   Aminoacetone + H+ + NADH <=> 1-Aminopropan-2-ol + NAD+  (cytosol)
   Genes: k141_12_15
   Rhea 16517, 16518; KEGG R03759; MetaNetX MNXR95894

2. Aspartate kinase, EC 2.7.2.4
   L-Aspartate + ATP <=> 4-Phospho-L-aspartate + ADP  (cytosol)
   Genes: k141_12_8 or k141_135_115 or k141_34_134
   Rhea 23776, 23777; KEGG R00480; MetaNetX MNXR96085

3. Aspartate-semialdehyde dehydrogenase, EC 1.2.1.11
   L-Aspartate 4-semialdehyde + NADP+ + Phosphate <=> 4-Phospho-L-aspartate + H+ + NADPH  (cytosol)
   Genes: k141_49_96 or k141_86_67
   Rhea 24284, 24285; KEGG R02291; MetaNetX MNXR96039

4. L-allo-threonine dehydrogenase, EC 1.1.1.381
   L-Allo-threonine + NADP+ <=> L-2-Amino-3-oxobutanoate + H+ + NADPH  (cytosol)
   Genes: k141_129_62
   Rhea 30055, 30056; KEGG R10851; MetaNetX MNXR96121

5. Homoserine dehydrogenase (NADPH), EC 1.1.1.3
   L-Homoserine + NADP+ <=> L-Aspartate 4-semialdehyde + H+ + NADPH  (cytosol)
   Genes: k141_12_8 or k141_34_134
   Rhea 15761, 15762; KEGG R01775; MetaNetX MNXR100734

6. Dihydrodipicolinate synthase
   L-Aspartate 4-semialdehyde + Pyruvate => 2,3-Dihydrodipicolinate + 2 H2O + H+  (cytosol)
   Genes: k141_86_197
   Rhea 14845, 14846; MetaNetX MNXR125801

7. Dihydrodipicolinate reductase (NADPH), EC 1.3.1.26
   2,3-Dihydrodipicolinate + H+ + NADPH => NADP+ + 2,3,4,5-Tetrahydrodipicolinate  (cytosol)
   Genes: k141_34_106
   MetaNetX MNXR134418

8. Tetrahydrodipicolinate succinylase, EC 2.3.1.117
   H2O + Succinyl-CoA + 2,3,4,5-Tetrahydrodipicolinate => CoA + N-Succinyl-2-L-amino-6-oxoheptanedioate  (cytosol)
   Genes: k141_142_25 or k141_146_41
   Rhea 17325, 17326; KEGG R04365; MetaNetX MNXR104806

9. Succinyldiaminopimelate transaminase, EC 2.6.1.17
   2-Oxoglutarate + N-Succinyl-LL-2,6-diaminoheptanedioate <=> L-Glutamate + N-Succinyl-2-L-amino-6-oxoheptanedioate  (cytosol)
   Genes: k141_122_35 or k141_155_44 or k141_178_151 or k141_33_67 or k141_49_22 or k141_68_8 or k141_86_113
   Rhea 11960, 11961; KEGG R04475; MetaNetX MNXR104301

10. Homoserine kinase, EC 2.7.1.39
   ATP + L-Homoserine => ADP + H+ + O-Phospho-L-homoserine  (cytosol)
   Genes: k141_34_133
   Rhea 13985, 13986; KEGG R01771; MetaNetX MNXR100737

11. Threonine synthase, EC 4.2.3.1
   H2O + O-Phospho-L-homoserine => Phosphate + L-Threonine  (cytosol)
   Genes: k141_34_132
   Rhea 10840, 10841; KEGG R01466; MetaNetX MNXR104846

12. Threonine aldolase, EC 4.1.2.48, 4.1.2.5
   L-Threonine => Acetaldehyde + Glycine  (cytosol)
   Genes: k141_153_10 or k141_33_33
   Rhea 19625, 19626; KEGG R00751; MetaNetX MNXR104833

13. Phospho-L-threonine phosphatase (periplasmic), EC 3.1.3
   H2O + L-Threonine O-3-phosphate => Phosphate + L-Threonine  (periplasm)
   Genes: k141_135_83 or k141_156_10
   Rhea 30579, 30580; MetaNetX MNXR103332

14. Succinyl-diaminopimelate desuccinylase, EC 3.5.1.18
   H2O + N-Succinyl-LL-2,6-diaminoheptanedioate => LL-2,6-Diaminoheptanedioate + Succinate  (cytosol)
   Genes: k141_82_36 or k141_86_189
   Rhea 22608, 22609; KEGG R02734; MetaNetX MNXR104300

15. Diaminopimelate epimerase, EC 5.1.1.7
   LL-2,6-Diaminoheptanedioate <=> Meso-2,6-Diaminoheptanedioate  (cytosol)
   Genes: k141_97_41
   Rhea 15393, 15394; KEGG R02735; MetaNetX MNXR97143

16. Diaminopimelate decarboxylase, EC 4.1.1.20
   Meso-2,6-Diaminoheptanedioate + H+ => CO2 + L-Lysine  (cytosol)
   Genes: k141_68_178
   Rhea 15101, 15102; KEGG R00451; MetaNetX MNXR97141

17. Lysine decarboxylase, EC 4.1.1.18
   H+ + L-Lysine => 1,5-Diaminopentane + CO2  (cytosol)
   Genes: k141_135_25 or k141_135_9 or k141_142_46
   Rhea 22352, 22353; KEGG R00462; MetaNetX MNXR101256

18. L-allo-Threonine Aldolase
   L-Allo-threonine => Acetaldehyde + Glycine  (cytosol)
   Genes: k141_153_10 or k141_33_33

Genes: k141_12_15, k141_49_96, k141_86_67, k141_12_8, k141_135_115, k141_34_134, k141_129_62, k141_68_178, k141_97_41, k141_34_106, k141_86_197, k141_34_133, k141_135_25, k141_135_9, k141_142_46, k141_135_83, k141_156_10, k141_82_36, k141_86_189, k141_122_35, k141_155_44, k141_178_151, k141_33_67, k141_49_22, k141_68_8, k141_86_113, k141_142_25, k141_146_41, k141_153_10, k141_33_33, k141_34_132